One subsystem of bin72.mdl (vicru93/Community-scale-metabolic-modelling-in-AD), a genome-scale metabolic model of an organism or community that the file does not name: 8 reactions and 24 genes.
The model file names no subsystems; reactions are grouped by the subsystem or pathway that their identifiers have in BiGG, VMH, KEGG or MetaCyc, so a group may be only a fragment of its pathway.

1. Lactose galactohydrolase, EC 3.2.1.108, 3.2.1.23
   H2O + LACT <=> D-Glucose + Galactose  (cytosol)
   Genes: bin72.fa_assembly.RAST.CDS.969 and bin72.fa_assembly.RAST.CDS.969_mRNA and bin72.fa_assembly.RAST.CDS.55_mRNA and bin72.fa_assembly.RAST.CDS.55 and bin72.fa_assembly.RAST.CDS.1431_mRNA and bin72.fa_assembly.RAST.CDS.1431 and bin72.fa_assembly.RAST.CDS.780 and bin72.fa_assembly.RAST.CDS.780_mRNA and bin72.fa_assembly.RAST.CDS.634 and bin72.fa_assembly.RAST.CDS.634_mRNA

2. Maltodextrin glucosidase (maltopentaose)
   H2O + Maltopentaose <=> D-Glucose + Maltotetraose  (cytosol)
   Genes: bin72.fa_assembly.RAST.CDS.26_mRNA and bin72.fa_assembly.RAST.CDS.26

3. Maltodextrin glucosidase (maltohexaose)
   H2O + Maltohexaose <=> D-Glucose + Maltopentaose  (cytosol)
   Genes: bin72.fa_assembly.RAST.CDS.26_mRNA and bin72.fa_assembly.RAST.CDS.26

4. D-glucose aldose-ketose-isomerase, EC 5.3.1.5
   D-Glucose <=> D-Fructose  (cytosol)
   Genes: bin72.fa_assembly.RAST.CDS.883

5. Amylomaltase (maltohexaose), EC 2.4.1.25
   Maltose + Maltohexaose <=> D-Glucose + Maltoheptaose  (cytosol)
   Genes: bin72.fa_assembly.RAST.CDS.1669_mRNA and bin72.fa_assembly.RAST.CDS.1669

6. Acetyl-CoA:maltose O-acetyltransferase, EC 2.3.1.79
   Acetyl-CoA + Maltose => CoA + Acetyl-maltose  (cytosol)
   Genes: bin72.fa_assembly.RAST.CDS.735 and bin72.fa_assembly.RAST.CDS.735_mRNA

7. D-mannose-6-phosphate aldose-ketose-isomerase, EC 5.3.1.8
   D-mannose-6-phosphate <=> D-fructose-6-phosphate  (cytosol)
   Genes: bin72.fa_assembly.RAST.CDS.1363 and bin72.fa_assembly.RAST.CDS.1363_mRNA

8. Glycerone phosphate phosphohydrolase (alkaline optimum), EC 3.1.3.1, 3.1.3.2
   H2O + Glycerone-phosphate => Phosphate + Glycerone  (cytosol)
   Genes: bin72.fa_assembly.RAST.CDS.742_mRNA and bin72.fa_assembly.RAST.CDS.361_mRNA and bin72.fa_assembly.RAST.CDS.223 and bin72.fa_assembly.RAST.CDS.742 and bin72.fa_assembly.RAST.CDS.361

Subsystem: Alternate Carbon Metabolism